One subsystem of Path2Models BMID000000141390, a genome-scale metabolic model of Shigella boydii serotype 4 (strain Sb227): 2 reactions and 2 genes.
The model assigns no subsystems; reactions are grouped by the KEGG pathway of their KEGG reaction, so a group may be only a fragment of its pathway. Arrows are two-way because the pipeline did not curate directions.

- H2O + penicillin <-> 6-aminopenicillanic acid zwitterion + fatty acid anion in the intracellular. Penicillin amidohydrolase (EC 3.5.1.11), encoded by SBO_4393.
- H2O + penicillin <-> penicilloic acid in the intracellular. Penicillin hydrolase (EC 3.5.2.6), encoded by SBO_4306.

Subsystem: Penicillin and cephalosporin biosynthesis